Glyoxylate and dicarboxylate metabolism in Methylocystis bryophila
Subsystem of mbry_add_from_modelseed (xinlia/BuildGEM), a genome-scale metabolic model of Methylocystis bryophila. It holds 17 reactions.
The model file names no subsystems; reactions are grouped by the subsystem or pathway that their identifiers have in BiGG, VMH, KEGG or MetaCyc, so a group may be only a fragment of its pathway.

1. Oxalate:CoA ligase (AMP-forming), EC 6.2.1.8
   Oxalate + ATP + CoA => Oxalyl-CoA + PPi + AMP + H+  (cytosol)

2. Oxalate carboxy-lyase, EC 4.1.1.2
   H+ + Oxalate => Formate + CO2  (cytosol)

3. Formate:NAD+ oxidoreductase, EC 1.17.1.9, 1.2.1.2
   NAD + Formate <=> NADH + CO2  (cytosol)

4. (S)-Malate:CoA ligase (ADP-forming), EC 6.2.1.9
   ATP + CoA + L-Malate => ADP + Phosphate + Malyl-CoA  (cytosol)

5. (3S)-3-carboxy-3-hydroxypropanoyl-CoA glyoxylate-lyase (acetyl-CoA-forming), EC 4.1.3.24
   Malyl-CoA <=> Acetyl-CoA + Glyoxalate  (cytosol)

6. Glycolate:NAD+ oxidoreductase, EC 1.1.1.26, 1.1.1.29, 1.1.99.14
   NAD + Glycolate <=> NADH + Glyoxalate + H+  (cytosol)

7. L-erythro-3-Methylmalyl-CoA glyoxylate-lyase (propanoyl-CoA-forming), EC 4.1.3.24
   Glyoxalate + Propionyl-CoA => L-erythro-3-Methylmalyl-CoA  (cytosol)

8. rxn03440, EC 4.2.1.148
   L-erythro-3-Methylmalyl-CoA => H2O + Mesaconyl-CoA  (cytosol)

9. 2-Phosphoglycolate phosphohydrolase, EC 3.1.3.18
   2-Phosphoglycolate + H2O => Phosphate + Glycolate  (cytosol)

10. Glycolate:(acceptor) 2-oxidoreductase, EC 1.1.99.14
   Glycolate + A => Glyoxalate + AH2  (cytosol)

11. (R)-3-Hydroxybutanoyl-CoA:NADP+ oxidoreductase, EC 1.1.1.36
   NADP + (R)-3-Hydroxybutanoyl-CoA => NADPH + H+ + Acetoacetyl-CoA  (cytosol)

12. (3R)-3-Hydroxybutanoyl-CoA hydro-lyase, EC 4.2.1.55
   (R)-3-Hydroxybutanoyl-CoA => H2O + Crotonyl-CoA  (cytosol)

13. ethylmalonyl-CoA:NADP+ oxidoreductase (decarboxylating), EC 1.3.1.85
   Ethylmalonyl-CoA + NADP => NADPH + CO2 + Crotonyl-CoA  (cytosol)

14. glycine synthase, EC 1.4.4.2, 1.8.1.4, 2.1.2.10
   NAD + Glycine + Tetrahydrofolate => NADH + CO2 + NH3 + 5-10-Methylenetetrahydrofolate  (cytosol)

15. (2S)-ethylmalonyl-CoA epimerase, EC 5.1.99.1
   Ethylmalonyl-CoA => (2R)-ethylmalonyl-CoA  (cytosol)

16. (2R)-ethylmalonyl-CoA CoA-carbonylmutase, EC 5.4.99.63
   (2R)-ethylmalonyl-CoA => (2S)-Methylsuccinyl-CoA  (cytosol)

17. methylsuccinyl-CoA:acceptor 2,3-oxidoreductase
   A + (2S)-Methylsuccinyl-CoA => Mesaconyl-CoA + AH2  (cytosol)